SRR9220208.asm1 (Gibbons-Lab/2021_microbiome_course_data): Inorganic Ion Transport and Metabolism
Organism: an organism or community that the file does not name
44 reactions and 47 genes.
The model file names no subsystems; reactions are grouped by the subsystem or pathway that their identifiers have in BiGG, VMH, KEGG or MetaCyc, so a group may be only a fragment of its pathway.

1. Copper (Cu+2) ABC transporter (periplasm), EC 3.6.3.4
   ATP [cytosol] + Copper [cytosol] + H2O [cytosol] => ADP [cytosol] + Copper [periplasm] + H+ [cytosol] + Phosphate [cytosol]
   Genes: k141_15_25 or k141_81_2

2. Iron transport from ferric-dicitrate via ABC system (periplasm)
   ATP [cytosol] + Fe(III)dicitrate [periplasm] + H2O [cytosol] => ADP [cytosol] + 2 Citrate [cytosol] + Iron (Fe3+) [cytosol] + H+ [cytosol] + Phosphate [cytosol]
   Genes: k141_2_1 or k141_82_9 or (k141_57_58 and k141_82_8) or (k141_82_8 and k141_82_9)

3. Iron (III) transport via ABC system (periplasm to cytoplasm), EC 3.6.3.30
   ATP [cytosol] + Iron (Fe3+) [periplasm] + H2O [cytosol] => ADP [cytosol] + Iron (Fe3+) [cytosol] + H+ [cytosol] + Phosphate [cytosol]
   Genes: k141_82_160

4. Fe-enterobactin transport via ABC system (periplasm), EC 3.6.3.34
   ATP [cytosol] + Fe-enterobactin [periplasm] + H2O [cytosol] => ADP [cytosol] + Fe-enterobactin [cytosol] + H+ [cytosol] + Phosphate [cytosol]
   Genes: k141_82_9 or (k141_82_8 and k141_82_9)

5. Fe-enterobactin reduction (Fe(III)-unloading)
   Flavin adenine dinucleotide reduced + 2 Fe-enterobactin => 2 Enterochelin + Flavin adenine dinucleotide oxidized + 2 Fe2+ + 2 H+  (cytosol)

6. Iron (Fe+2) transport out via proton antiport (periplasm)
   Fe2+ [cytosol] + H+ [periplasm] => Fe2+ [periplasm] + H+ [cytosol]

7. Iron (II) transport via ABC system (periplasm)
   ATP [cytosol] + Fe2+ [periplasm] + H2O [cytosol] => ADP [cytosol] + Fe2+ [cytosol] + H+ [cytosol] + Phosphate [cytosol]
   Genes: k141_15_10 or k141_69_10 or k141_75_20

8. Iron (II) transport in via proton symport (periplasm)
   Fe2+ [periplasm] + H+ [periplasm] => Fe2+ [cytosol] + H+ [cytosol]
   Genes: k141_15_35

9. Enterochelin transport (secretion periplasm)
   Enterochelin [periplasm] + H+ [periplasm] => Enterochelin [extracellular space] + H+ [cytosol]

10. Hydrogen sulfide oxidation
   Hydrogen sulfide + 2 O2 => 2 H+ + Sulfate  (cytosol)
   Genes: none (spontaneous)

11. Mercury (Hg+2) ABC transporter (periplasm)
   ATP [cytosol] + H2O [cytosol] + Mercury charged 2 [cytosol] => ADP [cytosol] + H+ [cytosol] + Mercury charged 2 [periplasm] + Phosphate [cytosol]
   Genes: k141_81_2

12. Magnesium (+2) transport in via diffusion
   Magnesium [periplasm] => Magnesium [cytosol]
   Genes: k141_14_2

13. Magnesium (Mg+2) ABC transporter (ubtake, periplasm), EC 3.6.3.2
   ATP [cytosol] + H2O [cytosol] + Magnesium [periplasm] => ADP [cytosol] + H+ [cytosol] + Magnesium [cytosol] + Phosphate [cytosol]
   Genes: k141_14_2 or k141_51_23 or k141_88_19

14. Manganese Mn2 transport via ABC system periplasm, EC 3.6.3.35
   ATP [cytosol] + H2O [cytosol] + Manganese [periplasm] => ADP [cytosol] + H+ [cytosol] + Manganese [cytosol] + Phosphate [cytosol]
   Genes: k141_15_10 or k141_50_24

15. Sodium proton antiporter (H:NA is 2) (periplasm)
   2 H+ [periplasm] + Sodium [cytosol] => 2 H+ [cytosol] + Sodium [periplasm]
   Genes: k141_52_9

16. Ammonia reversible transport (periplasm)
   Ammonium [periplasm] <=> Ammonium [cytosol]
   Genes: k141_7_29 (can also be spontaneous)

17. Nitrite transport in via proton symport, reversible (periplasm)
   H+ [periplasm] + Nitrite [periplasm] => H+ [cytosol] + Nitrite [cytosol]
   Genes: k141_82_134

18. O2 transport via diffusion (periplasm)
   O2 [periplasm] <=> O2 [cytosol]
   Genes: none (spontaneous)

19. Phosphate reversible transport via symport (periplasm)
   H+ [periplasm] + Phosphate [periplasm] => H+ [cytosol] + Phosphate [cytosol]
   Genes: k141_82_193

20. Phosphate transport via ABC system (uptake, periplasm), EC 3.6.3.27
   ATP [cytosol] + H2O [cytosol] + Phosphate [periplasm] => ADP [cytosol] + H+ [cytosol] + 2 Phosphate [cytosol]
   Genes: (k141_57_56 and k141_82_201 and k141_82_203) or (k141_71_18 and k141_82_202 and k141_82_203) or (k141_82_201 and k141_82_202 and k141_82_203) or (k141_71_18 and k141_82_201 and k141_82_202 and k141_82_203)

21. Salmochelin S4 Fe III transport via ABC system periplasm
   ATP [cytosol] + H2O [cytosol] + Salmochelin-S4-Fe-III [periplasm] => ADP [cytosol] + H+ [cytosol] + Phosphate [cytosol] + Salmochelin-S4-Fe-III [cytosol]
   Genes: k141_82_9 or (k141_82_8 and k141_82_9)

22. Salmochelin S4 Fe III reduction Fe III unloading
   Flavin adenine dinucleotide reduced + 2 Salmochelin-S4-Fe-III => Flavin adenine dinucleotide oxidized + 2 Fe2+ + 4 H+ + 2 Salmochelin-S4  (cytosol)

23. Salmochelin S4 transport secretion periplasm
   H+ [periplasm] + Salmochelin-S4 [periplasm] => H+ [cytosol] + Salmochelin-S4 [extracellular space]

24. Selenite transport via diffusion, cytosol
   Selenite [extracellular space] <=> Selenite [cytosol]

25. Selenatenate transport via ABC system (periplasm)
   ATP [cytosol] + H2O [cytosol] + Selenate [periplasm] => ADP [cytosol] + H+ [cytosol] + Phosphate [cytosol] + Selenate [cytosol]
   Genes: k141_15_10 or k141_27_21 or k141_82_160 or (k141_27_8 and k141_82_160)

26. Selenate reductase
   Menaquinol 8 + Selenate => H2O + Menaquinone 8 + Selenite  (cytosol)
   Genes: k141_82_126 or k141_82_148

27. Selenate transport via proton symport (periplasm)
   2 H+ [periplasm] + Selenate [periplasm] => 2 H+ [cytosol] + Selenate [cytosol]
   Genes: k141_27_8 and k141_82_160

28. Selenite ABC transporter (periplasm)
   ATP [cytosol] + H2O [cytosol] + Selenite [periplasm] => ADP [cytosol] + H+ [cytosol] + Phosphate [cytosol] + Selenite [cytosol]
   Genes: k141_27_8 and k141_82_160

29. Selenite transport via proton symport (periplasm)
   H+ [periplasm] + Selenite [periplasm] => H+ [cytosol] + Selenite [cytosol]
   Genes: k141_27_8 and k141_82_160

30. Sulfate transport via ABC system (periplasm), EC 3.6.3.25
   ATP [cytosol] + H2O [cytosol] + Sulfate [periplasm] => ADP [cytosol] + H+ [cytosol] + Phosphate [cytosol] + Sulfate [cytosol]
   Genes: k141_82_160 or k141_82_161 or k141_86_16 or (k141_27_8 and k141_82_160)

31. Thiosulfate transport via ABC system (periplasm), EC 3.6.3.25
   ATP [cytosol] + H2O [cytosol] + Thiosulfate [periplasm] => ADP [cytosol] + H+ [cytosol] + Phosphate [cytosol] + Thiosulfate [cytosol]
   Genes: k141_82_160 or k141_86_16 or (k141_27_8 and k141_82_160)

32. FMNH2-dependent monooxygenase (methanesulfonate), EC 1.14.14.34, 1.14.14.5
   Reduced FMN + Methanesulfonate + O2 => Formaldehyde + FMN C17H19N4O9P + H2O + H+ + Sulfite  (cytosol)

33. Cadmium (Cd+2) ABC transporter (periplasm), EC 3.6.3.3, 3.6.3.46
   ATP [cytosol] + Cadmium [cytosol] + H2O [cytosol] => ADP [cytosol] + Cadmium [periplasm] + H+ [cytosol] + Phosphate [cytosol]
   Genes: k141_81_2

34. Cadmium (+2) transport in via permease (no H+)
   Cadmium [periplasm] => Cadmium [cytosol]

35. Chloride transport out via proton antiport (2:1) (periplasm)
   2 Chloride [cytosol] + H+ [periplasm] => 2 Chloride [periplasm] + H+ [cytosol]
   Genes: k141_7_53

36. Chloride ion transport in via diffusion (periplasm)
   Chloride [periplasm] => Chloride [cytosol]

37. Cobalt (Co+2) ABC transporter (periplasm)
   ATP [cytosol] + Co2+ [cytosol] + H2O [cytosol] => ADP [cytosol] + Co2+ [periplasm] + H+ [cytosol] + Phosphate [cytosol]
   Genes: k141_81_2 or (k141_29_30 and k141_50_8 and k141_75_76)

38. Cobalt II transport via ABC system periplasm I
   ATP [cytosol] + Co2+ [periplasm] + H2O [cytosol] => ADP [cytosol] + Co2+ [cytosol] + H+ [cytosol] + Phosphate [cytosol]
   Genes: k141_75_76 or k141_91_26 or (k141_29_30 and k141_50_8 and k141_75_76)

39. Potassium transport in via proton symport (periplasm)
   H+ [periplasm] + Potassium [periplasm] => H+ [cytosol] + Potassium [cytosol]
   Genes: k141_12_91 or k141_24_38

40. Potassium transport out via proton antiport (periplasm)
   H+ [periplasm] + Potassium [cytosol] => H+ [cytosol] + Potassium [periplasm]
   Genes: k141_81_30 or k141_82_142

41. Nickle (Ni+2) ABC transporter (periplasm), EC 3.6.3.24
   ATP [cytosol] + H2O [cytosol] + Nickel [cytosol] => ADP [cytosol] + H+ [cytosol] + Nickel [periplasm] + Phosphate [cytosol]
   Genes: k141_81_2

42. Nickel transport via ABC system (uptake, periplasm), EC 3.6.3.24
   ATP [cytosol] + H2O [cytosol] + Nickel [periplasm] => ADP [cytosol] + H+ [cytosol] + Nickel [cytosol] + Phosphate [cytosol]
   Genes: k141_51_23 or k141_91_118 or (k141_53_14 and k141_91_117) or (k141_91_100 and k141_91_117) or (k141_29_30 and k141_50_8 and k141_75_76) or (k141_75_75 and k141_75_76 and k141_88_14)

43. Zinc (Zn+2) ABC transporter, efflux (periplasm), EC 3.6.3.5
   ATP [cytosol] + H2O [cytosol] + Zinc [cytosol] => ADP [cytosol] + H+ [cytosol] + Phosphate [cytosol] + Zinc [periplasm]
   Genes: k141_81_2

44. Zinc (Zn+2) transport via ABC system (periplasm), EC 3.6.3.5
   ATP [cytosol] + H2O [cytosol] + Zinc [periplasm] => ADP [cytosol] + H+ [cytosol] + Phosphate [cytosol] + Zinc [cytosol]
   Genes: k141_12_3 or k141_50_24 or k141_56_75 or k141_57_58